478749.18 (emmamglass/ProbioticsAndWomensHealth): genome-scale metabolic model of Marvinbryantia formatexigens DSM 14469
File 478749.18.sbml in the GitHub repository emmamglass/ProbioticsAndWomensHealth.

The model has 1065 reactions, 1145 metabolites and 1078 genes. Metabolites by compartment: cytosol 1096, extracellular 49.
The model file names no subsystems; reactions are grouped by the subsystem or pathway that their identifiers have in BiGG, VMH, KEGG or MetaCyc, so a group may be only a fragment of its pathway.

Subsystems (reactions, genes):
- Reactions with no subsystem: 95, 214
- Purine metabolism: 68, 101
- Pyrimidine metabolism: 64, 60
- Exchange and demand reactions: 50, 0
- Porphyrin and chlorophyll metabolism: 41, 49
- Transport: 41, 0
- Fatty acid biosynthesis: 36, 17
- Pentose and glucuronate interconversions: 26, 30
- Glycolysis / Gluconeogenesis: 25, 53
- Arginine and proline metabolism: 22, 26
- Phenylalanine, tyrosine and tryptophan biosynthesis: 22, 27
- Cysteine and methionine metabolism: 21, 36
- Glycine, serine and threonine metabolism: 20, 26
- Galactose metabolism: 19, 39
- Amino sugar and nucleotide sugar metabolism: 18, 30
- Nicotinate and nicotinamide metabolism: 18, 20
- Alanine, aspartate and glutamate metabolism: 17, 36
- Valine, leucine and isoleucine biosynthesis: 17, 15
- Pentose phosphate pathway: 17, 30
- One carbon pool by folate: 17, 15
- Fructose and mannose metabolism: 15, 26
- Ubiquinone and other terpenoid-quinone biosynthesis: 14, 18
- Pantothenate and CoA biosynthesis: 14, 16
- Starch and sucrose metabolism: 13, 51
- Folate biosynthesis: 13, 21
- Lysine biosynthesis: 13, 26
- Glycerophospholipid metabolism: 12, 20
- Histidine metabolism: 12, 14
- Vitamin B6 metabolism: 12, 10
- Terpenoid backbone biosynthesis: 12, 13
- Drug metabolism - other enzymes: 10, 11
- Pyruvate metabolism: 10, 18
- Phenylalanine metabolism: 10, 16
- Thiamine metabolism: 9, 9
- Valine, leucine and isoleucine degradation: 9, 6
- Fatty acid elongation: 9, 3
- Glyoxylate and dicarboxylate metabolism: 8, 15
- Citrate cycle (TCA cycle): 8, 12
- Butanoate metabolism: 8, 7
- Chlorocyclohexane and chlorobenzene degradation: 8, 4
- Selenocompound metabolism: 7, 19
- Peptidoglycan biosynthesis: 7, 13
- Fatty Acid Degradation: 7, 8
- Glycerolipid metabolism: 7, 19
- Riboflavin metabolism: 6, 10
- Streptomycin biosynthesis: 6, 16
- Methane metabolism: 6, 14
- Glucosinolate biosynthesis: 6, 1
- Propanoate metabolism: 5, 10
- Sulfur metabolism: 5, 8
- Tryptophan metabolism: 5, 5
- beta-Alanine metabolism: 5, 6
- Lipopolysaccharide biosynthesis: 5, 6
- Aminobenzoate degradation: 5, 8
- Nitrogen metabolism: 4, 12
- Cyanoamino acid metabolism: 4, 27
- Sphingolipid metabolism: 4, 27
- Chloroalkane and chloroalkene degradation: 4, 7
- Ascorbate and aldarate metabolism: 4, 6
- Primary bile acid biosynthesis: 4, 1
- Glutathione metabolism: 4, 3
- Biotin metabolism: 3, 5
- D-Glutamine and D-glutamate metabolism: 3, 3
- fatty acid beta-oxidation II (peroxisome): 3, 2
- Drug metabolism - cytochrome P450: 3, 2
- Lysine degradation: 3, 2
- Carbon fixation in photosynthetic organisms: 3, 7
- D-Alanine metabolism: 3, 5
- Taurine and hypotaurine metabolism: 2, 5
- Phenylpropanoid biosynthesis: 2, 27
- Limonene and pinene degradation: 2, 4
- Naphthalene degradation: 2, 4
- Styrene degradation: 2, 3
- Metabolism of xenobiotics by cytochrome P450: 2, 3
- Benzoate degradation: 2, 12
- Fluorobenzoate degradation: 2, 1
- Toluene degradation: 2, 1
- Biosynthesis of ansamycins: 2, 4
- Inositol phosphate metabolism: 2, 2
- Aminoacyl-tRNA biosynthesis: 2, 4
- D-Arginine and D-ornithine metabolism: 2, 1
- Polycyclic aromatic hydrocarbon degradation: 2, 2
- molybdenum cofactor biosynthesis: 2, 4
- glycerol degradation V: 1, 3
- superpathway of (Kdo)2-lipid A biosynthesis: 1, 1
- Carbon fixation pathways in prokaryotes: 1, 2
- Caprolactam degradation: 1, 4
- Ether lipid metabolism: 1, 1
- Butirosin and neomycin biosynthesis: 1, 3
- Phosphonate and phosphinate metabolism: 1, 1
- lactose degradation II: 1, 14
- superpathway of seleno-compound metabolism: 1, 2
- cyanate degradation: 1, 2
- Biosynthesis of unsaturated fatty acids: 1, 4
- nylon-6 oligomer degradation: 1, 1
- Biosynthesis of type II polyketide products: 1, 1
- Tyrosine metabolism: 1, 4
- N-Glycan biosynthesis: 1, 4
- Retinol metabolism: 1, 2
- unsaturated, even numbered fatty acid beta-oxidation: 1, 1
- Steroid hormone biosynthesis: 1, 5
- Flavone and flavonol biosynthesis: 1, 2
- Glycosphingolipid biosynthesis - ganglio series: 1, 1
- citrate lyase activation: 1, 1
- Lipoic acid metabolism: 1, 1
- Polyketide sugar unit biosynthesis: 1, 1
- Penicillin and cephalosporin biosynthesis: 1, 1
- Steroid degradation: 1, 1
- L-lysine biosynthesis I: 1, 0
- L-proline biosynthesis II (from arginine): 1, 0
- L-methionine biosynthesis IV (archaea): 1, 0
- iron reduction and absorption: 1, 0
- 1,3-propanediol biosynthesis (engineered): 1, 0
- nitrogen fixation I (ferredoxin): 1, 0

Biomass reaction Biomass Reaction: 0.4 Protein biosynthesis + 0.15 RNA transcription + 0.05 DNA replication + 0.05 Lipid + 0.2 Cofactor Pool + 20 H2O + 20 ATP => Biomass + 20 ADP + 20 Phosphate